limonene degradation IV (anaerobic) in an organism or community that the file does not name
Subsystem of C_beijerinckii_13821 (DriesClose/Validation-PaRMMoSaHN), a genome-scale metabolic model of an organism or community that the file does not name. It holds 23 reactions and 3 genes.

- H2O + NADP + 2,5-Dioxopentanoate ⇌ 2 H+ + 2-Oxoglutarate + NADPH in the cytosol. 2,5-dioxopentanoate:NADP+ 5-oxidoreductase (EC 1.2.1.3, 1.1.1.70), encoded by EGBHEG_04120 or EGBHEG_26430 or EGBHEG_26450. KEGG R00264; MetaNetX MNXR106443.
- H2O + NAD + Acetaldehyde → 2 H+ + NADH + Acetate in the cytosol. Acetaldehyde:NAD+ oxidoreductase (EC 1.2.1.3, 1.1.1.70), encoded by EGBHEG_04120 or EGBHEG_26430 or EGBHEG_26450. KEGG R00710; MetaNetX MNXR95749.
- 2 H+ + NADH + beta-Alanine ⇌ H2O + NAD + 3-Aminopropanal in the cytosol. 3-aminopropanal:NAD+ oxidoreductase (EC 1.2.1.3, 1.1.1.70), encoded by EGBHEG_04120 or EGBHEG_26430 or EGBHEG_26450. KEGG R00904; MetaNetX MNXR95748.
- H2O + NAD + D-Glyceraldehyde → 2 H+ + NADH + Glycerate in the cytosol. D-Glyceraldehyde:NAD+ oxidoreductase (EC 1.2.1.3, 1.1.1.70), encoded by EGBHEG_04120 or EGBHEG_26430 or EGBHEG_26450. KEGG R01752; MetaNetX MNXR100310.
- H2O + NADP + 4-Aminobutanal → 2 H+ + NADPH + GABA in the cytosol. 4-Aminobutyraldehyde:NAD+ oxidoreductase (EC 1.2.1.3, 1.1.1.70), encoded by EGBHEG_04120 or EGBHEG_26430 or EGBHEG_26450. KEGG R01986; MetaNetX MNXR94991.
- H2O + NAD + 4-Aminobutanal → 2 H+ + NADH + GABA in the cytosol. 4-aminobutanal:NAD+ 1-oxidoreductase (EC 1.2.1.3, 1.1.1.70), encoded by EGBHEG_04120 or EGBHEG_26430 or EGBHEG_26450. KEGG R02549; MetaNetX MNXR95191.
- H2O + NAD + Indoleacetaldehyde ⇌ 2 H+ + NADH + Indoleacetate in the cytosol. Indole-3-acetaldehyde:NAD+ oxidoreductase (EC 1.2.1.3, 1.1.1.70), encoded by EGBHEG_04120 or EGBHEG_26430 or EGBHEG_26450. KEGG R02678; MetaNetX MNXR95744.
- H2O + NAD + 2-Propyn-1-al ⇌ 2 H+ + NADH + Propynoate in the cytosol. 2-Propyn-1-al:NAD+ oxidoreductase (EC 1.2.1.3, 1.1.1.70), encoded by EGBHEG_04120 or EGBHEG_26430 or EGBHEG_26450. KEGG R02940; MetaNetX MNXR107839.
- 2 H2O + NAD + Glucurone → 3 H+ + NADH + D-Glucarate in the cytosol. D-Glucuronolactone:NAD+ oxidoreductase (EC 1.2.1.3, 1.1.1.70), encoded by EGBHEG_04120 or EGBHEG_26430 or EGBHEG_26450. KEGG R02957; MetaNetX MNXR95753.
- H2O + NAD + 4-Trimethylammoniobutanal ⇌ 2 H+ + NADH + gamma-butyrobetaine in the cytosol. 4-Trimethylammoniobutanal:NAD+ 1-oxidoreductase (EC 1.2.1.3, 1.1.1.70), encoded by EGBHEG_04120 or EGBHEG_26430 or EGBHEG_26450. KEGG R03283; MetaNetX MNXR108074.
- H2O + NAD + Protocatechuatealdehyde ⇌ 2 H+ + NADH + Homoprotocatechuate in the cytosol. 3,4-Dihydroxyphenylacetaldehyde:NAD+ oxidoreductase (EC 1.2.1.29), encoded by EGBHEG_04120 or EGBHEG_26430 or EGBHEG_26450. KEGG R03300; MetaNetX MNXR94831.
- H2O + NAD + 3-Oxo-2-methylpropanoate ⇌ 2 H+ + NADH + Methylmalonate in the cytosol. (S)-Methylmalonate semialdehyde:NAD+ oxidoreductase (EC 1.2.1.3, 1.1.1.70), encoded by EGBHEG_04120 or EGBHEG_26430 or EGBHEG_26450.
- H2O + NAD + Imidazole acetaldehyde ⇌ 2 H+ + NADH + 4-Imidazoleacetate in the cytosol. Imidazole acetaldehyde:NAD+ oxidoreductase (EC 1.2.1.3, 1.1.1.70), encoded by EGBHEG_04120 or EGBHEG_26430 or EGBHEG_26450. KEGG R04065; MetaNetX MNXR95745.
- H2O + NAD + 3alpha,7alpha-Dihydroxy-5beta-cholestan-26-al ⇌ 2 H+ + NADH + 3alpha,7alpha-Dihydroxy-5beta-cholestanate in the cytosol. 3alpha,7alpha-Dihydroxy-5beta-cholestan-26-al:NAD+ oxidoreductase (EC 1.2.1.3, 1.1.1.70), encoded by EGBHEG_04120 or EGBHEG_26430 or EGBHEG_26450. KEGG R04506; MetaNetX MNXR108934.
- H2O + NAD + 3,4-Dihydroxymandelaldehyde ⇌ 2 H+ + NADH + Dihydroxymandelic acid in the cytosol. 3,4-Dihydroxymandelaldehyde:NAD+ oxidoreductase (EC 1.2.1.3, 1.1.1.70), encoded by EGBHEG_04120 or EGBHEG_26430 or EGBHEG_26450. KEGG R04882; MetaNetX MNXR109188.
- H2O + NAD + 3-Methoxy-4-hydroxyphenylglycolaldehyde ⇌ 2 H+ + NADH + Vanillylmandelic acid in the cytosol. 3-Methoxy-4-hydroxyphenylglycolaldehyde:NAD+ oxidoreductase (EC 1.2.1.3, 1.1.1.70), encoded by EGBHEG_04120 or EGBHEG_26430 or EGBHEG_26450. KEGG R04891; MetaNetX MNXR109196.
- H2O + NAD + 5-Hydroxyindoleacetaldehyde ⇌ 2 H+ + NADH + 5-Hydroxyindoleacetate in the cytosol. 5-Hydroxyindoleacetaldehyde:NAD+ oxidoreductase (EC 1.2.1.3, 1.1.1.70), encoded by EGBHEG_04120 or EGBHEG_26430 or EGBHEG_26450. KEGG R04903; MetaNetX MNXR109205.
- H2O + NAD + N4-Acetylaminobutanal ⇌ 2 H+ + NADH + 4-Acetamidobutanoate in the cytosol. N4-Acetylaminobutanal:NAD+ oxidoreductase (EC 1.2.1.3, 1.1.1.70), encoded by EGBHEG_04120 or EGBHEG_26430 or EGBHEG_26450. KEGG R05050; MetaNetX MNXR101805.
- H2O + NAD + 2-Chloroethanal ⇌ 2 H+ + NADH + Chloroacetic acid in the cytosol. Chloroacetaldehyde:NAD+ oxidoreductase (EC 1.2.1.3, 1.1.1.70), encoded by EGBHEG_04120 or EGBHEG_26430 or EGBHEG_26450. KEGG R05286; MetaNetX MNXR109457.
- H2O + NAD + Perillaldehyde ⇌ 2 H+ + NADH + Perillic acid in the cytosol. Aldehyde:NAD+ oxidoreductase (EC 1.2.1.3, 1.1.1.70), encoded by EGBHEG_04120 or EGBHEG_26430 or EGBHEG_26450. KEGG R06366; MetaNetX MNXR110183.
- H2O + NAD + octanal ⇌ 2 H+ + NADH + octanoate in the cytosol. 1-octanal dehydrogenase (NAD+) (EC 1.2.1.3, 1.1.1.70), encoded by EGBHEG_04120 or EGBHEG_26430 or EGBHEG_26450. MetaNetX MNXR95760.
- H2O + NAD + 1-Octanal ⇌ 2 H+ + NADH + octanoate in the cytosol. fatty aldehyde dehydrogenase (EC 1.2.1.3, 1.1.1.70), encoded by EGBHEG_04120 or EGBHEG_26430 or EGBHEG_26450.
- H2O + NAD + 3-Butyn-1-al ⇌ 2 H+ + NADH + 3-Butynoate in the cytosol. 3-Butyn-1-al:NAD+ oxidoreductase (EC 1.2.1.3, 1.1.1.70), encoded by EGBHEG_04120 or EGBHEG_26430 or EGBHEG_26450.

Genes: EGBHEG_04120, EGBHEG_26430, EGBHEG_26450